Propanoate metabolism in Lactobacillus johnsonii (strain CNCM I-12250 / La1 / NCC 533)
Subsystem of Path2Models BMID000000140939, a genome-scale metabolic model of Lactobacillus johnsonii (strain CNCM I-12250 / La1 / NCC 533). It holds 5 reactions and 7 genes.
The model assigns no subsystems; reactions are grouped by the KEGG pathway of their KEGG reaction, so a group may be only a fragment of its pathway. Arrows are two-way because the pipeline did not curate directions.

- CoA + acetoacetyl-CoA(4-) <=> 2 acetyl-CoA(4-) in the intracellular. Acetyl-CoA:acetyl-CoA C-acetyltransferase (EC 2.3.1.16, 2.3.1.9), encoded by LJ1609.
- ATP + propionate <=> propanoyl phosphate + ADP in the intracellular. ATP:propanoate phosphotransferase (EC 2.7.2.1, 2.7.2.15), encoded by LJ0485 or LJ0912.
- CoA + propanoyl phosphate <=> propionyl-CoA(4-) + phosphate in the intracellular. propanoyl-CoA:phosphate propanoyltransferase (EC 2.3.1.8, 2.3.1.n10), encoded by LJ0884.
- H(+) + NADH(2-) + 2-oxobutanoate <=> 2-hydroxybutyrate + NAD(+) in the intracellular. 2-Hydroxybutyrate:NAD+ oxidoreductase (EC 1.1.1.27), encoded by LJ0274 or LJ1403.
- H(+) + NADH(2-) + propanal <=> propan-1-ol + NAD(+) in the intracellular. Propane-1,3-diol:NAD+ 1-oxidoreductase (EC 1.1.1.1, 1.1.1.202), encoded by MetaCyc_GJN3_1590_MONOMER.